bin_003 (David-Lee86/min-com-choc): 8-oxo-(d)GTP detoxification II
Organism: an organism or community that the file does not name
6 reactions and 1 gene.

1. RXN-11410
   dGTP + 2 hydroxyl radical -> 8-oxo-dGTP + H2O  (cytosol)

2. 8-oxo-7,8-dihydroguanosine triphosphate pyrophosphatase (RXN-20666)
   8-oxo-dGTP + H2O -> 8-oxo-dGDP + phosphate + H+  (cytosol)
   Genes: bin_003_contig4_83199_83594_+

3. 8-oxo-dGDP phosphatase (RXN-12816)
   8-oxo-dGDP + H2O -> 8-oxo-dGMP + phosphate + H+  (cytosol)
   Genes: bin_003_contig4_83199_83594_+

4. RXN-11409
   GTP + 2 hydroxyl radical -> 8-oxo-GTP + H2O  (cytosol)

5. 8-oxo-7,8-dihydroguanosine triphosphate pyrophosphatase (RXN-20667)
   8-oxo-GTP + H2O -> 8-oxo-GDP + phosphate + H+  (cytosol)
   Genes: bin_003_contig4_83199_83594_+

6. 8-oxo-dGDP phosphatase (RXN-14002)
   8-oxo-GDP + H2O -> 8-oxo-GMP + phosphate + H+  (cytosol)
   Genes: bin_003_contig4_83199_83594_+